Thiamine metabolism in Bacillus cereus MSX A1
Subsystem of AGORA2 Bacillus cereus MSX A1, a genome-scale metabolic model of Bacillus cereus MSX A1, version 2.01. It holds 17 reactions and 26 genes.

- 5-amino-1-(5-phospho-D-ribosyl)imidazole + H2O -> 4-Amino-5-hydroxymethyl-2-methylpyrimidine + glycolaldehyde + 0.5 O2 + phosphate in the cytosol. 4-amino-5-hydroxymethyl-2-methylpyrimidine synthetase, encoded by II5_RS26500.
- 4-Amino-5-hydroxymethyl-2-methylpyrimidine + ATP -> 4-Amino-2-methyl-5-phosphomethylpyrimidine + ADP + H+ in the cytosol. hydroxymethylpyrimidine kinase (ATP) (EC 2.7.1.49), encoded by II5_RS21150.
- 4-Amino-2-methyl-5-phosphomethylpyrimidine + ATP -> 2-Methyl-4-amino-5-hydroxymethylpyrimidine diphosphate + ADP in the cytosol. phosphomethylpyrimidine kinase (EC 2.7.4.7), encoded by 1053220.3.4336_18.peg.
- 2-Methyl-4-amino-5-hydroxymethylpyrimidine diphosphate + 4-Methyl-5-(2-phosphoethyl)-thiazole + H+ -> Diphosphate + Thiamin monophosphate in the cytosol. thiamine-phosphate diphosphorylase (EC 2.5.1.3), encoded by II5_RS23305.
- ATP + Thiamin monophosphate -> ADP + Thiamine diphosphate in the cytosol. thiamine-phosphate kinase (EC 2.7.4.16), no gene assigned.
- H2O + Thiamine diphosphate -> H+ + phosphate + Thiamin monophosphate in the cytosol. Thiamin Pyrophosphatase (EC 3.6.1.-, 3.6.1.15), encoded by WP_000815948.1.
- 2-Methyl-4-amino-5-hydroxymethylpyrimidine diphosphate + 4-Methyl-5-[2-(phosphonooxy)ethyl]-1,3-thiazole-2-carboxylate + 2 H+ <-> CO2 + Diphosphate + Thiamin monophosphate in the cytosol. Thiamine-phosphate diphosphorylase, encoded by 1053220.3.4744_5.peg.
- 5-amino-1-(5-phospho-D-ribosyl)imidazole + H2O + NAD+ -> 4-Amino-2-methyl-5-phosphomethylpyrimidine + 2 Formate + 3 H+ + NADH in the cytosol. 4-amino-2-methyl-5-phosphomethylpyrimidine synthetase, no gene assigned.
- 5-amino-1-(5-phospho-D-ribosyl)imidazole + S-Adenosyl-L-methionine -> 4-Amino-2-methyl-5-phosphomethylpyrimidine + carbon monoxide + 5-Deoxyadenosine + Formate + 2 H+ + L-methionine in the cytosol. 4-amino-2-methyl-5-phosphomethylpyrimidine synthetase, encoded by 1053220.3.5351_16.peg.
- Glycine + O2 -> Hydrogen peroxide + Iminoglycine in the cytosol. Glycine oxidase (EC 1.4.3.19), encoded by 1053220.3.4340.peg.
- 1-deoxy-D-xylulose 5-phosphate + Iminoglycine + Thiocarboxy-[ThiS protein] <-> 2-[(2R,5Z)-2-Carboxy-4-methylthiazol-5(2H)-ylidene]ethyl phosphate + 2 H2O + H+ + [ThiS protein] in the cytosol. Thiazole synthase, encoded by 1053220.3.4338.peg.
- Glycine + H2O + O2 -> glyoxylate + Hydrogen peroxide + Ammonium in the cytosol. Glycine oxidase (EC 1.4.3.19, 1.4.3.3), encoded by WP_000333297.1 or II5_RS21170.
- Adenylyl-[ThiS protein] + S-sulfanylcysteine-[IscS protein] + NADPH <-> AMP + HS-[IscS protein] + NADP+ + Thiocarboxy-[ThiS protein] in the cytosol. tRNA uracil 4-sulfurtransferase, encoded by 1053220.3.246_20.peg.
- ATP + L-cysteine + 1-deoxy-D-xylulose 5-phosphate + L-tyrosine -> 4-Hydroxy-benzyl alcohol + 4-Methyl-5-(2-phosphoethyl)-thiazole + L-alanine + AMP + CO2 + H2O + H+ + Diphosphate in the cytosol. thiazole phosphate synthesis, encoded by II5_RS21155 and (II5_RS02760 or II5_RS02585 or WP_001020767.1 or WP_000439891.1 or WP_000973774.1) and unknown genes and II5_RS21160 and II5_RS21165.
- ATP + Thiamin -> AMP + H+ + Thiamine diphosphate in the cytosol. Thiamin Pyrophosphokinase (Ec 2.7.6.2), encoded by II5_RS05725.
- H2O + Thiamin -> 4-Amino-5-hydroxymethyl-2-methylpyrimidine + 4-Methyl-5-(2-hydroxyethyl)-thiazole + H+ in the cytosol. thiaminase (EC 3.5.99.2), encoded by II5_RS12115 or (II5_RS04430 or WP_001024215.1).
- 4-Methyl-5-(2-hydroxyethyl)-thiazole + ATP -> 4-Methyl-5-(2-phosphoethyl)-thiazole + ADP + H+ in the cytosol. hydroxyethylthiazole kinase (EC 2.7.1.50), encoded by WP_001056107.1 or II5_RS23310.

Genes: II5_RS26500, 1053220.3.5351_16.peg, 1053220.3.4338.peg, 1053220.3.4340.peg, WP_000333297.1, II5_RS21170, WP_001056107.1, II5_RS23310, II5_RS21150, 1053220.3.4336_18.peg, WP_000815948.1, 1053220.3.246_20.peg, II5_RS21155, II5_RS02760, II5_RS02585, WP_001020767.1, WP_000439891.1, WP_000973774.1, II5_RS21160, II5_RS21165, II5_RS05725, II5_RS12115, II5_RS04430, WP_001024215.1, II5_RS23305, 1053220.3.4744_5.peg